SRR9206247.asm1 (Gibbons-Lab/2021_microbiome_course_data): Cholesterol degradation
Organism: an organism or community that the file does not name
29 reactions and 1 gene.
The model file names no subsystems; reactions are grouped by the subsystem or pathway that their identifiers have in BiGG, VMH, KEGG or MetaCyc, so a group may be only a fragment of its pathway.

- Chsterol c + NAD+ → Cholest-4-en-3-one + H+ + NADH in the cytosol. MNXR19104, encoded by k141_166_62.
- Cholest-4-en-3-one + NADH + O2 → H+ + H2O + 26-Hydroxycholest-4-en-3-one + NAD+ in the cytosol. MNXR19061, no gene assigned.
- 26-Hydroxycholest-4-en-3-one + NAD+ → H+ + NADH + 26-Oxocholest-4-en-3-one in the cytosol. CYP2, no gene assigned.
- H+ + NADH + O2 + 26-Oxocholest-4-en-3-one → 26-Carboxycholest-4-en-3-one + H2O + NAD+ in the cytosol. CYP3, no gene assigned.
- ATP + 26-Carboxycholest-4-en-3-one + CoA + 3 H+ → ADP + CoA-cholest-4-en-3-one C8 side chain + Phosphate in the cytosol. MNXR86378, no gene assigned.
- CoA-cholest-4-en-3-one C8 side chain + FAD → CoA-24-ene-cholest-4-en-3-one C8 side chain + FADH2 in the cytosol. MNXR87732, no gene assigned.
- CoA-24-ene-cholest-4-en-3-one C8 side chain + H2O ⇌ CoA-24-hydroxy-cholest-4-en-3-one C8 side chain in the cytosol. ECHA191, no gene assigned.
- CoA-24-hydroxy-cholest-4-en-3-one C8 side chain + NAD+ → H+ + NADH + CoA-24-one-cholest-4-en-3-one C8 side chain in the cytosol. FADB2, no gene assigned.
- CoA + CoA-24-one-cholest-4-en-3-one C8 side chain → CoA-cholest-4-en-3-one C5 side chain + Propanoyl-CoA in the cytosol. MNXR76950, no gene assigned.
- CoA-cholest-4-en-3-one C5 side chain + FAD → CoA-22-ene-cholest-4-en-3-one C5 side chain + FADH2 in the cytosol. MNXR87732, no gene assigned.
- CoA-22-ene-cholest-4-en-3-one C5 side chain + H2O ⇌ CoA-22-hydroxy-cholest-4-en-3-one C5 side chain in the cytosol. ECHA192, no gene assigned.
- CoA-22-hydroxy-cholest-4-en-3-one C5 side chain + NAD+ → H+ + NADH + CoA-22-one-cholest-4-en-3-one C5 side chain in the cytosol. FADB3, no gene assigned.
- CoA + CoA-22-one-cholest-4-en-3-one C5 side chain → Acetyl-CoA + CoA-cholest-4-en-3-one C3 side chain in the cytosol. MNXR22325, no gene assigned.
- CoA-cholest-4-en-3-one C3 side chain + FAD + H+ → CoA-20-ene-cholest-4-en-3-one C5 side chain + FADH2 in the cytosol. MNXR87738, no gene assigned.
- CoA-20-ene-cholest-4-en-3-one C5 side chain + H2O ⇌ CoA-20-hydroxy-cholest-4-en-3-one C5 side chain in the cytosol. ECHA193, no gene assigned.
- CoA-20-hydroxy-cholest-4-en-3-one C5 side chain → Androst-4-ene-3,17-dione + 4 H+ + Propanoyl-CoA in the cytosol. MNXR76960, no gene assigned.
- Androst-4-ene-3,17-dione + NAD+ → Androsta-1,4-diene-3,17-dione + H+ + NADH in the cytosol. MNXR85993, no gene assigned.
- Androsta-1,4-diene-3,17-dione + H+ + NADH + O2 → 9alpha-Hydroxyandrosta-1,4-diene-3,17-dione + H2O + NAD+ in the cytosol. R09860, no gene assigned.
- 9alpha-Hydroxyandrosta-1,4-diene-3,17-dione → Secophenol in the cytosol. MNXR19078, no gene assigned.
- Secophenol + Reduced FMN + O2 → 3,4-Dihydroxy-9,10-secoandrosta-1,3,5(10)-triene-9,17-dione + FMN C17H19N4O9P + H2O in the cytosol. MNXR75761, no gene assigned.
- 3,4-Dihydroxy-9,10-secoandrosta-1,3,5(10)-triene-9,17-dione + O2 → 9,10-disecoandrosta-1(10),2-dien-4-oate in the cytosol. R04597, no gene assigned.
- 9,10-disecoandrosta-1(10),2-dien-4-oate + H2O → (2Z,4Z)-2-Hydroxyhexa-2,4-dienoic acid + 3-[(3aS,4S,7aS)-7a-Methyl-1,5-dioxo-octahydro-1H-inden-4-yl]propanoic acid in the cytosol. MNXR76953, no gene assigned.
- H2O + (2Z,4Z)-2-Hydroxyhexa-2,4-dienoic acid → 4-Hydroxy-2-oxohexanoic acid + H+ in the cytosol. R09960, no gene assigned.
- ATP + CoA + 3 H+ + 3-[(3aS,4S,7aS)-7a-Methyl-1,5-dioxo-octahydro-1H-inden-4-yl]propanoic acid → AMP + 3-[(3aS,4S,7aS)-7a-Methyl-1,5-dioxo-octahydro-1H-inden-4-yl]propanoyl-CoA; + Diphosphate in the cytosol. MNXR22341, no gene assigned.
- H+ + 3-[(3aS,4S,7aS)-7a-Methyl-1,5-dioxo-octahydro-1H-inden-4-yl]propanoyl-CoA; + NADH → 5-hydroxy-3-[(3aS,4S,5R,7aS)-7a-methyl-1,5-dioxo-octahydro-1H-inden-4-yl]propanoyl-CoA + NAD+ in the cytosol. HIPB, no gene assigned.
- 5-hydroxy-3-[(3aS,4S,5R,7aS)-7a-methyl-1,5-dioxo-octahydro-1H-inden-4-yl]propanoyl-CoA + FAD → FADH2 + (2E)-3-[(3aS,4S,5R,7aS)-5-hydroxy-7a-methyl-1-oxo-octahydro-1H-inden-4-yl]prop-2-enoyl-CoA in the cytosol. MNXR87739, no gene assigned.
- H2O + (2E)-3-[(3aS,4S,5R,7aS)-5-hydroxy-7a-methyl-1-oxo-octahydro-1H-inden-4-yl]prop-2-enoyl-CoA → 3-[(3aS,4S,5R,7aS)-5-hydroxy-7a-methyl-1-oxo-octahydro-1H-inden-4-yl]-3-hydroxypropanoyl-CoA in the cytosol. MNXR84970, no gene assigned.
- 3-[(3aS,4S,5R,7aS)-5-hydroxy-7a-methyl-1-oxo-octahydro-1H-inden-4-yl]-3-hydroxypropanoyl-CoA + NAD+ → H+ + 3-[(3aS,4S,5R,7aS)-5-hydroxy-7a-methyl-1-oxo-octahydro-1H-inden-4-yl]-3-oxopropanoyl-CoA + NADH in the cytosol. MNXR22345, no gene assigned.
- H2O + 3-[(3aS,4S,5R,7aS)-5-hydroxy-7a-methyl-1-oxo-octahydro-1H-inden-4-yl]-3-oxopropanoyl-CoA → Acetyl-CoA + 3-[(3aS,4S,5R,7aS)-5-hydroxy-7a-methyl-1-oxo-octahydro-1H-indene-4-carboxylate in the cytosol. HIAA, no gene assigned.